241209_NGAM_coef_update_GAM (AzizBenA/iABA974_SoF1_GEM): Tryptophan metabolism
Organism: an organism or community that the file does not name
3 reactions and 6 genes.
The model file names no subsystems; reactions are grouped by the subsystem or pathway that their identifiers have in BiGG, VMH, KEGG or MetaCyc, so a group may be only a fragment of its pathway.

reaction | equation | compartment | EC | gene rule | PMID
ALDD20x: Aldehyde dehydrogenase (indole-3-acetaldehyde, NAD) | H2O + Indole 3 acetaldehyde + NAD+ → 2 H+ + Indole 3 acetate + NADH | cytosol | 1.2.1.3 | AAFOLC_02270 or AAFOLC_10255 or AAFOLC_17480 or AAFOLC_20965 | -
ODH2E | 2 Oxoadipate + CoA + NAD+ → CO2 + Glutaryl-CoA mitochondria + NADH | cytosol | - | AAFOLC_06715 | -
TRPTA: Tryptophan transaminase | 2-Oxoglutarate + L-Tryptophan ⇌ L-Glutamate + Indolepyruvate | cytosol | 2.6.1.27 | AAFOLC_05700 | -